Model Exported from COBRA Toolbox (emilpaulitz/PCM): MetaCyc:glyoxylate cycle
Organism: an organism or community that the file does not name
3 reactions and 2 genes.

1. (S)-malate:NAD+ oxidoreductase (R00342), EC 1.1.1.37
   NAD+ + Malate ⇌ NADH + Oxaloacetate + H+, proton  (chloroplast)
   Genes: ATTanz_1_3G43450

2. acetyl-CoA:oxaloacetate C-acetyltransferase (thioester-hydrolysing) (R00351), EC 2.3.3.1, 2.3.3.3, 2.3.3.5, 2.3.3.16
   H2O, water + [FA0705] CoA 2:0 [Acetyl coenzyme A] + Oxaloacetate → CoA + H+, proton + Citrate  (chloroplast)

3. citrate hydro-lyase (cis-aconitate-forming) (R01325), EC 4.2.1.3
   Citrate ⇌ H2O, water + cis-Aconitate  (chloroplast)
   Genes: ATTanz_1_2G13900

Genes: ATTanz_1_3G43450, ATTanz_1_2G13900